# Cardiolipin Biosynthesis CL(a-15:0/i-21:0/22:0/i-22:0) (SMP0483720)

Organism: Homo sapiens
Category: Metabolite Pathway / Metabolic

## Summary
Cardiolipin (CL) is an important component of the inner mitochondrial membrane where it constitutes about 20% of the total lipid composition. It is essential for the optimal function of numerous enzymes that are involved in mitochondrial energy metabolism (Wikipedia). Cardiolipin biosynthesis occurs mainly in the mitochondria, but there also exists an alternative synthesis route for CDP-diacylglycerol that takes place in the endoplasmic reticulum. This second route may supplement this pathway. All membrane-localized enzymes are coloured dark green in the image. First, dihydroxyacetone phosphate (or glycerone phosphate) from glycolysis is used by the cytosolic enzyme glycerol-3-phosphate dehydrogenase [NAD(+)] to synthesize sn-glycerol 3-phosphate. Second, the mitochondrial outer membrane enzyme glycerol-3-phosphate acyltransferase esterifies an acyl-group to the sn-1 position of sn-glycerol 3-phosphate to form 1-acyl-sn-glycerol 3-phosphate (lysophosphatidic acid or LPA). Third, the enzyme 1-acyl-sn-glycerol-3-phosphate acyltransferase converts LPA into phosphatidic acid (PA or 1,2-diacyl-sn-glycerol 3-phosphate) by esterifying an acyl-group to the sn-2 position of the glycerol backbone. PA is then transferred to the inner mitochondrial membrane to continue cardiolipin synthesis. Fourth, magnesium-dependent phosphatidate cytidylyltransferase catalyzes the conversion of PA into CDP-diacylglycerol. Fifth, CDP-diacylglycerol--glycerol-3-phosphate 3-phosphatidyltransferase synthesizes phosphatidylglycerophosphate (PGP). Sixth, phosphatidylglycerophosphatase and protein-tyrosine phosphatase dephosphorylates PGP to form phosphatidylglycerol (PG). Last, cardiolipin synthase catalyzes the synthesis of cardiolipin by transferring a phosphatidyl group from a second CDP-diacylglycerol to PG. It requires a divalent metal cation cofactor.

## Proteins
Glycerol-3-phosphate dehydrogenase [NAD(+)], cytoplasmic (GPD1, P21695); 1-Acyl-sn-glycerol-3-phosphate acyltransferase epsilon (AGPAT5, Q9NUQ2); Phosphatidate cytidylyltransferase 2 (CDS2, O95674); CDP-diacylglycerol--glycerol-3-phosphate 3-phosphatidyltransferase, mitochondrial (PGS1, Q32NB8); Phosphatidylglycerophosphatase and protein-tyrosine phosphatase 1 (PTPMT1, Q8WUK0); Cardiolipin synthase (CRLS1, Q9UJA2); Glycerol-3-phosphate acyltransferase

## Genes in the diagram
GPAM

## Metabolites
Anteisopentadecanoyl-CoA; CDP-DG(a-15:0/i-21:0); Coenzyme A; Cytidine monophosphate; Cytidine triphosphate; Dihydroxyacetone phosphate; Glycerol 3-phosphate; Hydrogen Ion; Isoheneicosanoyl-CoA; NAD; NADH; PG(16:0/16:0); Phosphate; Pyrophosphate; Water

## Reactions among these elements
1. Dihydroxyacetone phosphate + NADH => Glycerol 3-phosphate + NAD; catalyst: Glycerol-3-phosphate dehydrogenase [NAD(+)], cytoplasmic (GPD1)

## References
PMID 16678169, PMID 21173190, PMID 22409430, PMID 18238778, PMID 24549054, PMID 7772607, PMID 14702039, PMID 17974005